Lactobacillus kunkeei strain LMbo (Tjmoutinho/Lactobacillus): genome-scale metabolic model of Apilactobacillus kunkeei
File 148814.13.xml in the GitHub repository Tjmoutinho/Lactobacillus.

The model has 864 reactions, 972 metabolites and 380 genes. Metabolites by compartment: cytosol 893, extracellular 79.
The model file names no subsystems; reactions are grouped by the subsystem or pathway that their identifiers have in BiGG, VMH, KEGG or MetaCyc, so a group may be only a fragment of its pathway.

Subsystems (reactions, genes):
- Reactions with no subsystem: 247, 168
- Exchange and demand reactions: 80, 0
- Transport: 78, 44
- Purine metabolism: 40, 32
- Pyrimidine metabolism: 36, 35
- Porphyrin and chlorophyll metabolism: 25, 4
- Fatty acid biosynthesis: 18, 4
- Glycolysis / Gluconeogenesis: 15, 18
- Glycine, serine and threonine metabolism: 14, 16
- Arginine and proline metabolism: 13, 8
- Pentose phosphate pathway: 12, 12
- Cysteine and methionine metabolism: 11, 9
- One carbon pool by folate: 11, 7
- Folate biosynthesis: 10, 4
- Pantothenate and CoA biosynthesis: 10, 5
- Alanine, aspartate and glutamate metabolism: 10, 11
- Amino sugar and nucleotide sugar metabolism: 10, 8
- Glycerophospholipid metabolism: 9, 7
- Terpenoid backbone biosynthesis: 9, 9
- Nicotinate and nicotinamide metabolism: 8, 7
- Peptidoglycan biosynthesis: 7, 4
- Lysine biosynthesis: 7, 4
- Vitamin B6 metabolism: 7, 4
- Valine, leucine and isoleucine biosynthesis: 7, 4
- Pyruvate metabolism: 7, 6
- Naphthalene degradation: 7, 4
- Ubiquinone and other terpenoid-quinone biosynthesis: 7, 3
- Propanoate metabolism: 6, 6
- Thiamine metabolism: 6, 6
- Fatty acid elongation: 6, 1
- Anthocyanin biosynthesis: 6, 1
- Galactose metabolism: 5, 3
- Atrazine degradation: 4, 2
- Retinol metabolism: 4, 4
- Glyoxylate and dicarboxylate metabolism: 4, 3
- Pentose and glucuronate interconversions: 4, 5
- Glutathione metabolism: 4, 3
- Geraniol degradation: 3, 1
- Butanoate metabolism: 3, 2
- Streptomycin biosynthesis: 3, 4
- Drug metabolism - cytochrome P450: 3, 3
- Histidine metabolism: 3, 3
- Fructose and mannose metabolism: 3, 3
- D-Glutamine and D-glutamate metabolism: 3, 3
- Limonene and pinene degradation: 2, 1
- Phenylalanine, tyrosine and tryptophan biosynthesis: 2, 2
- Taurine and hypotaurine metabolism: 2, 2
- Inositol phosphate metabolism: 2, 1
- Fatty Acid Degradation: 2, 4
- Steroid biosynthesis: 2, 1
- Riboflavin metabolism: 2, 1
- Arachidonic acid metabolism: 2, 1
- Ether lipid metabolism: 2, 1
- superpathway of chorismate metabolism: 2, 1
- Polycyclic aromatic hydrocarbon degradation: 2, 1
- Chloroalkane and chloroalkene degradation: 2, 3
- Tryptophan metabolism: 2, 1
- D-Alanine metabolism: 2, 2
- Citrate cycle (TCA cycle): 2, 2
- Carotenoid biosynthesis: 2, 2
- Valine, leucine and isoleucine degradation: 2, 1
- Glycerolipid metabolism: 2, 4
- Drug metabolism - other enzymes: 2, 2
- S-adenosyl-L-methionine cycle I: 1, 1
- Methane metabolism: 1, 2
- (aminomethyl)phosphonate degradation: 1, 1
- Phosphonate and phosphinate metabolism: 1, 1
- pyruvate fermentation to opines: 1, 1
- Phenylalanine metabolism: 1, 1
- poly(ribitol phosphate) wall teichoic acid biosynthesis I (B. subtilis): 1, 1
- Sphingolipid metabolism: 1, 1
- fructan biosynthesis: 1, 1
- glycerol degradation I: 1, 1
- citrate lyase activation: 1, 1
- Clavulanic acid biosynthesis: 1, 2
- Synthesis and degradation of ketone bodies: 1, 1
- succinoglycan biosynthesis: 1, 1
- Lysine degradation: 1, 0
- Flavone and flavonol biosynthesis: 1, 1
- Starch and sucrose metabolism: 1, 1
- rubber biosynthesis: 1, 1
- beta-Alanine metabolism: 1, 1
- Nitrogen metabolism: 1, 1
- sophoraflavanone G biosynthesis: 1, 1
- heterolactic fermentation: 1, 1
- ATP biosynthesis: 1, 4
- Carbon fixation in photosynthetic organisms: 1, 1
- Lipopolysaccharide biosynthesis: 1, 1
- superpathway of methylglyoxal degradation: 1, 1
- Cyanoamino acid metabolism: 1, 1
- Metabolism of xenobiotics by cytochrome P450: 1, 3
- Ascorbate and aldarate metabolism: 1, 1
- Glycosphingolipid biosynthesis - ganglio series: 1, 1
- Benzoate degradation: 1, 1
- L-methionine salvage from L-homocysteine: 1, 1
- L-lysine biosynthesis V: 1, 1
- Sesquiterpenoid and triterpenoid biosynthesis: 1, 1
- C5-Branched dibasic acid metabolism: 1, 1
- Tyrosine metabolism: 1, 3
- sedoheptulose bisphosphate bypass: 1, 2
- pentose phosphate pathway (oxidative branch) I: 1, 1
- L-isoleucine degradation I: 1, 0
- enterobacterial common antigen biosynthesis: 1, 0
- L-leucine degradation I: 1, 0

Biomass reaction GramPositiveBiomass auto biomass: 41.2914 ATP + 0.00793966 NAD + 0.00793966 NADP + 0.00793966 CoA + 0.00793966 FAD + 0.00793966 Pyridoxal phosphate + 0.00793966 S-Adenosyl-L-methionine + 0.261005 L-Glutamate + 0.00793966 Heme + 0.00793966 Mn2+ + 0.409331 Glycine + 0.00793966 Zn2+ + 0.267561 L-Alanine + 0.0424026 GTP + 0.323695 L-Lysine + 0.148326 L-Aspartate + 0.00793966 GSH + 0.00793966 Sulfate + 0.193398 L-Arginine + 0.0261242 CTP + 0.261005 L-Glutamine + 0.216753 L-Serine + 0.00793966 TPP + 0.00793966 Cu2+ + 0.113498 L-Methionine + 0.0282247 UTP + 0.00793966 Ca2+ + 0.0544956 L-Tryptophan + 0.176189 L-Phenylalanine + 41.257 H+ + 0.11104 L-Tyrosine + 0.056954 L-Cysteine + 0.00793966 Tetrahydrofolate + 0.00793966 Cl- + 0.34746 L-Leucine + 0.0169029 dATP + 0.00793966 Putrescine + 0.0819482 L-Histidine + 0.161028 L-Proline + 0.148326 L-Asparagine + 0.00793966 Co2+ + 0.307716 L-Valine + 0.186842 L-Threonine + 0.00793966 Calomide + 0.00793966 10-Formyltetrahydrofolate + 0.00793966 K+ + 0.00793966 Riboflavin + 0.00997404 dGTP + 0.00793966 Mg + 0.00793966 Spermidine + 0.270429 L-Isoleucine + 0.00793966 5-Methyltetrahydrofolate + 0.00997404 dCTP + 0.0169029 TTP + 0.00793966 Siroheme + 0.00180606 Bactoprenyl diphosphate + 0.00793966 Fe2+ + 0.00793966 fe3 + 0.00180606 tcam + 0.00793966 ACP + 0.00793966 2-Demethylmenaquinone 8 + 0.00793966 Menaquinone 8 + 0.00858713 phosphatidylethanolamine dioctadecanoyl + 0.00858713 Phosphatidylglycerol dioctadecanoyl + 0.00793966 Ubiquinone-8 + 0.00180606 Peptidoglycan polymer (n subunits) + 0.00180606 glycerol teichoic acid (n=45), linked, unsubstituted + 0.00180606 glycerol teichoic acid (n=45), linked, D-ala substituted + 0.00180606 glycerol teichoic acid (n=45), linked, glucose substituted + 0.00858713 Diisoheptadecanoylphosphatidylethanolamine + 0.00858713 Dianteisoheptadecanoylphosphatidylethanolamine + 0.00858713 Diisoheptadecanoylphosphatidylglycerol + 0.00858713 Dianteisoheptadecanoylphosphatidylglycerol + 0.00180606 Stearoyllipoteichoic acid (n=24), linked, unsubstituted + 0.00180606 Isoheptadecanoyllipoteichoic acid (n=24), linked, unsubstituted + 0.00180606 Anteisoheptadecanoyllipoteichoic acid (n=24), linked, unsubstituted + 0.00180606 Stearoyllipoteichoic acid (n=24), linked, glucose substituted + 0.00180606 Isoheptadecanoyllipoteichoic acid (n=24), linked, glucose substituted + 0.00180606 Anteisoheptadecanoyllipoteichoic acid (n=24), linked, glucose substituted + 0.00180606 Stearoyllipoteichoic acid (n=24), linked, N-acetyl-D-glucosamine + 0.00180606 Isoheptadecanoyllipoteichoic acid (n=24), linked, N-acetyl-D-glucosamine + 0.00180606 Anteisoheptadecanoyllipoteichoic acid (n=24), linked, N-acetyl-D-glucosamine + 0.00180606 Stearoyllipoteichoic acid (n=24), linked, D-alanine substituted + 0.00180606 Isoheptadecanoyllipoteichoic acid (n=24), linked, D-alanine substituted + 0.00180606 Anteisoheptadecanoyllipoteichoic acid (n=24), linked, D-alanine substituted + 0.00858713 Stearoylcardiolipin (B. subtilis) + 0.00858713 Isoheptadecanoylcardiolipin (B. subtilis) + 0.00858713 Anteisoheptadecanoylcardiolipin (B. subtilis) + Protein biosynthesis + DNA replication + RNA transcription => 45.354 H2O + 41.257 ADP + 41.2491 Phosphate + 0.1849 PPi + 0.00793966 Dimethylbenzimidazole + 0.00793966 Cobinamide + Biomass + 0.00793966 apo-ACP + 0.00722423 Peptidoglycan polymer (n-1 subunits)